196620.5 (emmamglass/PATHGENN): Vitamin B6 metabolism
Organism: Staphylococcus aureus subsp. aureus MW2
7 reactions and 8 genes.
The model file names no subsystems; reactions are grouped by the subsystem or pathway that their identifiers have in BiGG, VMH, KEGG or MetaCyc, so a group may be only a fragment of its pathway.
Identifiers like lcy:LC20004_06985 are KEGG genes, often of other species, which seem to stand in for this genome's matching genes.

- Pyridoxol + NADP <=> Pyridoxal + NADPH + H+ in the cytosol. PYRIDOXINE-4-DEHYDROGENASE-RXN (EC 1.1.1.65), encoded by lcy:LC20004_06985 or pcay:FRD00_18030 or eda:GWR55_17120.
- ATP + Pyridoxal <=> Pyridoxal phosphate + ADP + H+ in the cytosol. Rxnbwi-11.D (EC 2.7.1.35), encoded by rsk:RSKD131_0231 or sau:SA0537.
- 4-(Phosphonooxy)-threonine + NAD <=> 2-Amino-3-oxo-4-phosphonooxybutyrate + NADH + H+ in the cytosol. NAD-dependent threonine 4-phosphate dehydrogenase (EC 1.1.1.262), encoded by rhj:HZY79_12550.
- H+ + 2-Amino-3-oxo-4-phosphonooxybutyrate => 3-Amino-2-oxopropyl phosphate + CO2 in the cytosol. rxn05116, encoded by rhj:HZY79_12550.
- H2O + 4-(Phosphonooxy)-threonine => 4-Hydroxy-L-threonine + Phosphate in the cytosol. O-Phospho-4-hydroxy-L-threonine phospho-lyase (adding water) (EC 4.2.3.1), encoded by cfm:BJL90_20215 or sam:MW1216.
- ATP + Pyridoxol <=> Pyridoxine phosphate + ADP + H+ in the cytosol. 2.7.1.35 (Plastidal) (EC 2.7.1.-), encoded by rsk:RSKD131_0231 or sau:SA0537.
- PM + ATP <=> Pyridoxamine phosphate + ADP + H+ in the cytosol. 2.7.1.35 (Plastidal), encoded by rsk:RSKD131_0231 or sau:SA0537.